3-chlorotoluene degradation II in Rhodotorula toruloides NP11
Subsystem of Rhodosporidium toruloides-GEM_v1.3.0 (SysBioChalmers/MESBcourse), a genome-scale metabolic model of Rhodotorula toruloides NP11. It holds 4 reactions and 2 genes.
The model file names no subsystems; reactions are grouped by the subsystem or pathway that their identifiers have in BiGG, VMH, KEGG or MetaCyc, so a group may be only a fragment of its pathway.

1. Putative aryl-alcohol dehydrogenase AAD3 (EC 1.1.1.-) (r_4175_EXP_1)
   2.19421 prot_M7WXL1 + NAD + 3-chlorobenzyl alcohol => H+ + NADH + 3-chlorobenzaldehyde  (cytoplasm)
   Genes: RHTO_03075
   MetaNetX MNXR123071
   Note: Included by getModelFromHomology

2. Putative aryl-alcohol dehydrogenase AAD3 (EC 1.1.1.-) (reversible) (r_4175_REV_EXP_1)
   1.26539 prot_M7WXL1 + H+ + NADH + 3-chlorobenzaldehyde => NAD + 3-chlorobenzyl alcohol  (cytoplasm)
   Genes: RHTO_03075
   MetaNetX MNXR123071
   Note: Included by getModelFromHomology

3. Putative aryl-alcohol dehydrogenase AAD3 (EC 1.1.1.-) (r_4175_EXP_2)
   5.31632 prot_M7WK50 + NAD + 3-chlorobenzyl alcohol => H+ + NADH + 3-chlorobenzaldehyde  (cytoplasm)
   Genes: RHTO_05962
   MetaNetX MNXR123071
   Note: Included by getModelFromHomology

4. Putative aryl-alcohol dehydrogenase AAD3 (EC 1.1.1.-) (reversible) (r_4175_REV_EXP_2)
   2.7715 prot_M7WK50 + H+ + NADH + 3-chlorobenzaldehyde => NAD + 3-chlorobenzyl alcohol  (cytoplasm)
   Genes: RHTO_05962
   MetaNetX MNXR123071
   Note: Included by getModelFromHomology

Genes: RHTO_03075, RHTO_05962